One subsystem of filtered-Reactions.tbl (DriesClose/Validation-PaRMMoSaHN), a genome-scale metabolic model of an organism or community that the file does not name: 20 reactions and 5 genes.

1. Ethanol:NAD+ oxidoreductase, EC 1.1.1.1
   NAD + Ethanol ⇌ H+ + NADH + Acetaldehyde  (cytosol)
   Genes: NOEMGP_11310 or NOEMGP_12045

2. Glycerol:NAD+ oxidoreductase, EC 1.1.1.1
   NAD + Glycerol ⇌ H+ + NADH + D-Glyceraldehyde  (cytosol)
   Genes: NOEMGP_11310 or NOEMGP_12045

3. L-Leucine:2-oxoglutarate aminotransferase, EC 2.6.1.42
   2-Oxoglutarate + L-Leucine ⇌ L-Glutamate + 4MOP  (cytosol)
   Genes: NOEMGP_12645

4. L-Valine:2-oxoglutarate aminotransferase, EC 2.6.1.42
   2-Oxoglutarate + L-Valine ⇌ L-Glutamate + 3-Methyl-2-oxobutanoate  (cytosol)
   Genes: NOEMGP_12645

5. L-Isoleucine:2-oxoglutarate aminotransferase, EC 2.6.1.42
   2-Oxoglutarate + L-Isoleucine ⇌ L-Glutamate + 3MOP  (cytosol)
   Genes: NOEMGP_12645

6. Retinol:NAD+ oxidoreductase, EC 1.1.1.1
   NAD + Retinol ⇌ H+ + NADH + Retinal  (cytosol)
   Genes: NOEMGP_11310 or NOEMGP_12045

7. Propane-1,3-diol:NAD+ 1-oxidoreductase, EC 1.1.1.1
   H+ + NADH + Propanal ⇌ NAD + Optal  (cytosol)
   Genes: NOEMGP_07960 or NOEMGP_11310 or NOEMGP_12045 or NOEMGP_14250

8. Phenylethylalcohol:NAD+ oxidoreductase, EC 1.1.1.1
   NAD + 2-phenylethanol ⇌ H+ + NADH + alpha-Tolualdehyde  (cytosol)
   Genes: NOEMGP_11310 or NOEMGP_12045

9. 4-Hydroxyphenylethanol:NAD+ oxidoreductase, EC 1.1.1.1
   NAD + Tyrosol ⇌ H+ + NADH + 4-Hydroxyphenylacetaldehyde  (cytosol)
   Genes: NOEMGP_11310 or NOEMGP_12045

10. rxn03282, EC 1.1.1.1
   NAD + 5beta-Cholestane-3alpha,7alpha,26-triol ⇌ H+ + NADH + 3alpha,7alpha-Dihydroxy-5beta-cholestan-26-al  (cytosol)
   Genes: NOEMGP_11310 or NOEMGP_12045

11. 3,4-Dihydroxyphenylethyleneglycol:NAD+ oxidoreductase, EC 1.1.1.1
   NAD + 3,4-Dihydroxyphenylethyleneglycol ⇌ H+ + NADH + 3,4-Dihydroxymandelaldehyde  (cytosol)
   Genes: NOEMGP_11310 or NOEMGP_12045

12. 3-Methylbutanol:NAD(P) oxidoreductase, EC 1.1.1.1
   NAD + Isoamyl alcohol ⇌ H+ + NADH + 3-Methylbutanal  (cytosol)
   Genes: NOEMGP_11310 or NOEMGP_12045

13. 1-hydroxymethylnaphthalene:NAD+ oxidoreductase, EC 1.1.1.1
   NAD + 1-Naphthalenemethanol ⇌ H+ + NADH + 1-Naphthaldehyde  (cytosol)
   Genes: NOEMGP_11310 or NOEMGP_12045

14. (2-naphthyl)methanol:NAD+ oxidoreductase, EC 1.1.1.1
   NAD + (2-Naphthyl)methanol ⇌ H+ + NADH + 2-Naphthaldehyde  (cytosol)
   Genes: NOEMGP_11310 or NOEMGP_12045

15. Trichloroethanol:NAD+ oxidoreductase, EC 1.1.1.1
   H+ + NADH + Chloral hydrate → H2O + NAD + Trichloroethanol  (cytosol)
   Genes: NOEMGP_11310 or NOEMGP_12045

16. alcophosphamide:NAD+ oxidoreductase, EC 1.1.1.1
   H+ + NADH + Aldophosphamide ⇌ NAD + Alcophosphamide  (cytosol)
   Genes: NOEMGP_11310 or NOEMGP_12045

17. 2-phenyl-1,3-propanediol monocarbamate:NAD+ oxidoreductase, EC 1.1.1.1
   NAD + 2-Phenyl-1,3-propanediol monocarbamate ⇌ H+ + NADH + 3-Carbamoyl-2-phenylpropionaldehyde  (cytosol)
   Genes: NOEMGP_11310 or NOEMGP_12045

18. 4-hydroxy-5-phenyltetrahydro-1,3-oxazin-2-one:NAD+ oxidoreductase, EC 1.1.1.1
   NAD + 4-Hydroxy-5-phenyltetrahydro-1,3-oxazin-2-one ⇌ H+ + NADH + 5-Phenyl-1,3-oxazinane-2,4-dione  (cytosol)
   Genes: NOEMGP_11310 or NOEMGP_12045

19. trans-3-Chloro-2-propene-1-ol:NAD+ oxidoreductase, EC 1.1.1.1
   NAD + trans-3-Chloro-2-propene-1-ol ⇌ H+ + NADH + 3-Chloroallyl aldehyde  (cytosol)
   Genes: NOEMGP_11310 or NOEMGP_12045

20. cis-3-Chloro-2-propene-1-ol:NAD+ oxidoreductase, EC 1.1.1.1
   NAD + cis-3-Chloro-2-propene-1-ol ⇌ H+ + NADH + cis-3-Chloroallyl aldehyde  (cytosol)
   Genes: NOEMGP_11310 or NOEMGP_12045

Genes: NOEMGP_11310, NOEMGP_12045, NOEMGP_12645, NOEMGP_07960, NOEMGP_14250

Subsystem: L-leucine degradation III